Transport, Inner Membrane in an organism or community that the file does not name
Subsystem of YT_bin_6_pep (JianfengLiu1/Biohydrogen_GEMs_iMeta), a genome-scale metabolic model of an organism or community that the file does not name. It holds 62 reactions and 23 genes.
The model file names no subsystems; reactions are grouped by the subsystem or pathway that their identifiers have in BiGG, VMH, KEGG or MetaCyc, so a group may be only a fragment of its pathway.

reaction | equation | compartment | EC | gene rule | PMID
1,2 diacylglycerol transport via flipping (periplasm to cytoplasm, n-C12:0) | 1,2-Diacyl-sn-glycerol (didodecanoyl, n-C12:0) [periplasm] -> 1,2-Diacyl-sn-glycerol (didodecanoyl, n-C12:0) [cytosol] | several | - | - | -
1,2 diacylglycerol transport via flipping (periplasm to cytoplasm, n-C18:0) | 1,2-Diacyl-sn-glycerol (dioctadecanoyl, n-C18:0) [periplasm] -> 1,2-Diacyl-sn-glycerol (dioctadecanoyl, n-C18:0) [cytosol] | several | - | - | -
2-Acyl-sn-glycero-3-phosphatidate (n-C12:0) transporter via facilitated diffusion (periplasm) | 2-dodecanoyl-sn-glycerol 3-phosphate [periplasm] -> 2-dodecanoyl-sn-glycerol 3-phosphate [cytosol] | several | - | - | -
2-Acyl-sn-glycero-3-phosphoethanolamine (n-C12:0) transporter via facilitated diffusion (periplasm) | 2-Acyl-sn-glycero-3-phosphoethanolamine (n-C12:0) [periplasm] -> 2-Acyl-sn-glycero-3-phosphoethanolamine (n-C12:0) [cytosol] | several | - | - | -
2-Acyl-sn-glycero-3-phosphoethanolamine (n-C14:0) transporter via facilitated diffusion (periplasm) | 2-Acyl-sn-glycero-3-phosphoethanolamine (n-C14:0) [periplasm] -> 2-Acyl-sn-glycero-3-phosphoethanolamine (n-C14:0) [cytosol] | several | - | - | -
2-Acyl-sn-glycero-3-phosphoethanolamine (n-C14:1) transporter via facilitated diffusion (periplasm) | 2-Acyl-sn-glycero-3-phosphoethanolamine (n-C14:1) [periplasm] -> 2-Acyl-sn-glycero-3-phosphoethanolamine (n-C14:1) [cytosol] | several | - | - | -
2-Acyl-sn-glycero-3-phosphoethanolamine (n-C16:1) transporter via facilitated diffusion (periplasm) | 2-Acyl-sn-glycero-3-phosphoethanolamine (n-C16:1) [periplasm] -> 2-Acyl-sn-glycero-3-phosphoethanolamine (n-C16:1) [cytosol] | several | - | - | -
2-Acyl-sn-glycero-3-phosphoethanolamine (n-C18:0) transporter via facilitated diffusion (periplasm) | 2-Acyl-sn-glycero-3-phosphoethanolamine (n-C18:0) [periplasm] -> 2-Acyl-sn-glycero-3-phosphoethanolamine (n-C18:0) [cytosol] | several | - | - | -
2-Acyl-sn-glycero-3-phosphoethanolamine (n-C18:1) transporter via facilitated diffusion (periplasm) | 2-Acyl-sn-glycero-3-phosphoethanolamine (n-C18:1) [periplasm] -> 2-Acyl-sn-glycero-3-phosphoethanolamine (n-C18:1) [cytosol] | several | - | - | -
2-Acyl-sn-glycero-3-phosphoglycerol (n-C12:0) transporter via facilitated diffusion (periplasm) | 2-Acyl-sn-glycero-3-phosphoglycerol (n-C12:0) [periplasm] -> 2-Acyl-sn-glycero-3-phosphoglycerol (n-C12:0) [cytosol] | several | - | - | -
2-Acyl-sn-glycero-3-phosphoglycerol (n-C14:0) transporter via facilitated diffusion (periplasm) | 2-Acyl-sn-glycero-3-phosphoglycerol (n-C14:0) [periplasm] -> 2-Acyl-sn-glycero-3-phosphoglycerol (n-C14:0) [cytosol] | several | - | - | -
2-Acyl-sn-glycero-3-phosphoglycerol (n-C14:1) transporter via facilitated diffusion (periplasm) | 2-Acyl-sn-glycero-3-phosphoglycerol (n-C14:1) [periplasm] -> 2-Acyl-sn-glycero-3-phosphoglycerol (n-C14:1) [cytosol] | several | - | - | -
2-Acyl-sn-glycero-3-phosphoglycerol (n-C16:0) transporter via facilitated diffusion (periplasm) | 2-Acyl-sn-glycero-3-phosphoglycerol (n-C16:0) [periplasm] -> 2-Acyl-sn-glycero-3-phosphoglycerol (n-C16:0) [cytosol] | several | - | - | -
2-Acyl-sn-glycero-3-phosphoglycerol (n-C16:1) transporter via facilitated diffusion (periplasm) | 2-Acyl-sn-glycero-3-phosphoglycerol (n-C16:1) [periplasm] -> 2-Acyl-sn-glycero-3-phosphoglycerol (n-C16:1) [cytosol] | several | - | - | -
2-Acyl-sn-glycero-3-phosphoglycerol (n-C18:0) transporter via facilitated diffusion (periplasm) | 2-Acyl-sn-glycero-3-phosphoglycerol (n-C18:0) [periplasm] -> 2-Acyl-sn-glycero-3-phosphoglycerol (n-C18:0) [cytosol] | several | - | - | -
2-Acyl-sn-glycero-3-phosphoglycerol (n-C18:1) transporter via facilitated diffusion (periplasm) | 2-Acyl-sn-glycero-3-phosphoglycerol (n-C18:1) [periplasm] -> 2-Acyl-sn-glycero-3-phosphoglycerol (n-C18:1) [cytosol] | several | - | - | -
D-alanyl-D-alanine (DalaDala) transport via ABC system (periplasm) | D-Alanyl-D-alanine [periplasm] + ATP [cytosol] + H2O [cytosol] -> ADP [cytosol] + D-Alanyl-D-alanine [cytosol] + H+ [cytosol] + Phosphate [cytosol] | several | - | YT_bin_6_GM000475 or YT_bin_6_GM000477 | -
L-arabinose transport via ABC system (periplasm) | L-Arabinose [periplasm] + ATP [cytosol] + H2O [cytosol] -> ADP [cytosol] + L-Arabinose [cytosol] + H+ [cytosol] + Phosphate [cytosol] | several | 3.6.3.17 | YT_bin_6_GM000789 | -
Bicarbonate transport via ABC system (periplasm) | ATP [cytosol] + H2O [cytosol] + Bicarbonate [periplasm] -> ADP [cytosol] + H+ [cytosol] + Bicarbonate [cytosol] + Phosphate [cytosol] | several | - | YT_bin_6_GM000241 | -
Calcium transport via ABC system (periplasm) | ATP [cytosol] + Calcium [periplasm] + H2O [cytosol] -> ADP [cytosol] + Calcium [cytosol] + H+ [cytosol] + Phosphate [cytosol] | several | 3.6.3.8 | YT_bin_6_GM001191 | -
Cadmium (Cd+2) transport out via proton antiport (periplasm) | Cadmium [cytosol] + H+ [periplasm] + Potassium [periplasm] -> Cadmium [periplasm] + H+ [cytosol] + Potassium [cytosol] | several | - | YT_bin_6_GM000464 | -
L-Cysteinylglycine (Cys-Gly) transport via ABC system (periplasm) | ATP [cytosol] + Cys Gly [periplasm] + H2O [cytosol] -> ADP [cytosol] + Cys Gly [cytosol] + H+ [cytosol] + Phosphate [cytosol] | several | - | YT_bin_6_GM000475 or YT_bin_6_GM000477 | -
CO2 transporter via diffusion (periplasm) | CO2 [periplasm] <-> CO2 [cytosol] | several | - | none (spontaneous) | -
Co transport via diffusion (periplasm to cytosol) | Carbon monoxide [periplasm] <-> Carbon monoxide [cytosol] | several | - | none (spontaneous) | -
Iron(II) transport out via antiport (periplasm) | Fe2+ [cytosol] + H+ [periplasm] + Potassium [periplasm] -> Fe2+ [periplasm] + H+ [cytosol] + Potassium [cytosol] | several | - | YT_bin_6_GM000464 | -
Enterochelin transport2 via ABC system periplasm | ATP [cytosol] + Enterochelin [cytosol] + H2O [cytosol] -> ADP [cytosol] + Enterochelin [periplasm] + H+ [cytosol] + Phosphate [cytosol] | several | - | YT_bin_6_GM000392 | -
D-galactose transport via ABC system (periplasm) | ATP [cytosol] + D-Galactose [periplasm] + H2O [cytosol] -> ADP [cytosol] + D-Galactose [cytosol] + H+ [cytosol] + Phosphate [cytosol] | several | 3.6.3.17 | YT_bin_6_GM000789 or (YT_bin_6_GM001040 and YT_bin_6_GM001041 and YT_bin_6_GM001042) or (YT_bin_6_GM001040 and YT_bin_6_GM001041 and YT_bin_6_GM001045) or (YT_bin_6_GM001040 and YT_bin_6_GM001041 and YT_bin_6_GM001042 and YT_bin_6_GM001045) | -
D-glucose transport via ABC system (periplasm) | ATP [cytosol] + D-Glucose [periplasm] + H2O [cytosol] -> ADP [cytosol] + D-Glucose [cytosol] + H+ [cytosol] + Phosphate [cytosol] | several | 3.6.3.17 | YT_bin_6_GM000789 | -
Glycerol transport via channel (periplasm) | Glycerol [cytosol] <-> Glycerol [periplasm] | several | - | none (spontaneous) | -
Reduced glutathione via ABC system (periplasm) | ATP [cytosol] + Reduced glutathione [periplasm] + H2O [cytosol] -> ADP [cytosol] + Reduced glutathione [cytosol] + H+ [cytosol] + Phosphate [cytosol] | several | - | YT_bin_6_GM000474 and YT_bin_6_GM000475 and YT_bin_6_GM000476 and YT_bin_6_GM000477 | -
Melibiose transport in via symport (periplasm) | H+ [periplasm] + Melibiose [periplasm] -> H+ [cytosol] + Melibiose [cytosol] | several | - | YT_bin_6_GM000548 | -
Methanol reversible transport via diffusion (periplasm) | Methanol [periplasm] <-> Methanol [cytosol] | several | - | none (spontaneous) | -
L-methionine transport via ABC system (periplasm) | ATP [cytosol] + H2O [cytosol] + L-Methionine [periplasm] -> ADP [cytosol] + H+ [cytosol] + L-Methionine [cytosol] + Phosphate [cytosol] | several | - | YT_bin_6_GM000453 | -
Nickel transport out via antiport (periplasm) | H+ [periplasm] + Potassium [periplasm] + Nickel [cytosol] -> H+ [cytosol] + Potassium [cytosol] + Nickel [periplasm] | several | - | YT_bin_6_GM000464 | -
Phosphatidate transport via ABC system (n-C12:0, periplasm) | ATP [cytosol] + H2O [cytosol] + 1,2-didodecanoyl-sn-glycerol 3-phosphate [cytosol] -> ADP [cytosol] + H+ [cytosol] + 1,2-didodecanoyl-sn-glycerol 3-phosphate [periplasm] + Phosphate [cytosol] | several | - | YT_bin_6_GM000101 or YT_bin_6_GM000408 | -
Phosphatidate transport via ABC system (n-C18:0, periplasm) | ATP [cytosol] + H2O [cytosol] + 1,2-dioctadecanoyl-sn-glycerol 3-phosphate [cytosol] -> ADP [cytosol] + H+ [cytosol] + 1,2-dioctadecanoyl-sn-glycerol 3-phosphate [periplasm] + Phosphate [cytosol] | several | - | YT_bin_6_GM000101 or YT_bin_6_GM000408 | -
Phosphatidylethanolamine transport via ABC system (n-C12:0, periplasm) | ATP [cytosol] + H2O [cytosol] + Phosphatidylethanolamine (didodecanoyl, n-C12:0) [cytosol] -> ADP [cytosol] + H+ [cytosol] + Phosphatidylethanolamine (didodecanoyl, n-C12:0) [periplasm] + Phosphate [cytosol] | several | - | YT_bin_6_GM000101 or YT_bin_6_GM000408 | -
Phosphatidylethanolamine transport via ABC system (n-C14:0, periplasm) | ATP [cytosol] + H2O [cytosol] + Phosphatidylethanolamine (ditetradecanoyl, n-C14:0) [cytosol] -> ADP [cytosol] + H+ [cytosol] + Phosphatidylethanolamine (ditetradecanoyl, n-C14:0) [periplasm] + Phosphate [cytosol] | several | - | YT_bin_6_GM000101 or YT_bin_6_GM000408 | -
Phosphatidylethanolamine transport via ABC system (n-C14:1, periplasm) | ATP [cytosol] + H2O [cytosol] + Phosphatidylethanolamine (ditetradec-7-enoyl, n-C14:1) [cytosol] -> ADP [cytosol] + H+ [cytosol] + Phosphatidylethanolamine (ditetradec-7-enoyl, n-C14:1) [periplasm] + Phosphate [cytosol] | several | - | YT_bin_6_GM000101 or YT_bin_6_GM000408 | -
Phosphatidylethanolamine transport via ABC system (n-C16:1, periplasm) | ATP [cytosol] + H2O [cytosol] + Phosphatidylethanolamine (dihexadec-9enoyl, n-C16:1) [cytosol] -> ADP [cytosol] + H+ [cytosol] + Phosphatidylethanolamine (dihexadec-9enoyl, n-C16:1) [periplasm] + Phosphate [cytosol] | several | - | YT_bin_6_GM000101 or YT_bin_6_GM000408 | -
Phosphatidylethanolamine transport via ABC system (n-C18:0, periplasm) | ATP [cytosol] + H2O [cytosol] + Phosphatidylethanolamine (dioctadecanoyl, n-C18:0) [cytosol] -> ADP [cytosol] + H+ [cytosol] + Phosphatidylethanolamine (dioctadecanoyl, n-C18:0) [periplasm] + Phosphate [cytosol] | several | - | YT_bin_6_GM000101 or YT_bin_6_GM000408 | -
Phosphatidylethanolamine transport via ABC system (n-C18:1, periplasm) | ATP [cytosol] + H2O [cytosol] + Phosphatidylethanolamine (dioctadec-11-enoyl, n-C18:1) [cytosol] -> ADP [cytosol] + H+ [cytosol] + Phosphatidylethanolamine (dioctadec-11-enoyl, n-C18:1) [periplasm] + Phosphate [cytosol] | several | - | YT_bin_6_GM000101 or YT_bin_6_GM000408 | -
Phosphatidylglycerol transport via ABC system (n-C12:0, periplasm) | ATP [cytosol] + H2O [cytosol] + Phosphatidylglycerol (didodecanoyl, n-C12:0) [cytosol] -> ADP [cytosol] + H+ [cytosol] + Phosphatidylglycerol (didodecanoyl, n-C12:0) [periplasm] + Phosphate [cytosol] | several | - | YT_bin_6_GM000101 or YT_bin_6_GM000408 | -
Phosphatidylglycerol transport via ABC system (n-C14:0, periplasm) | ATP [cytosol] + H2O [cytosol] + Phosphatidylglycerol (ditetradecanoyl, n-C14:0) [cytosol] -> ADP [cytosol] + H+ [cytosol] + Phosphatidylglycerol (ditetradecanoyl, n-C14:0) [periplasm] + Phosphate [cytosol] | several | - | YT_bin_6_GM000101 or YT_bin_6_GM000408 | -
Phosphatidylglycerol transport via ABC system (n-C14:1, periplasm) | ATP [cytosol] + H2O [cytosol] + Phosphatidylglycerol (ditetradec-7-enoyl, n-C14:1) [cytosol] -> ADP [cytosol] + H+ [cytosol] + Phosphatidylglycerol (ditetradec-7-enoyl, n-C14:1) [periplasm] + Phosphate [cytosol] | several | - | YT_bin_6_GM000101 or YT_bin_6_GM000408 | -
Phosphatidylglycerol transport via ABC system (n-C16:0, periplasm) | ATP [cytosol] + H2O [cytosol] + Phosphatidylglycerol (dihexadecanoyl, n-C16:0) [cytosol] -> ADP [cytosol] + H+ [cytosol] + Phosphatidylglycerol (dihexadecanoyl, n-C16:0) [periplasm] + Phosphate [cytosol] | several | - | YT_bin_6_GM000101 or YT_bin_6_GM000408 | -
Phosphatidylglycerol transport via ABC system (n-C16:1, periplasm) | ATP [cytosol] + H2O [cytosol] + Phosphatidylglycerol (dihexadec-9-enoyl, n-C16:1) [cytosol] -> ADP [cytosol] + H+ [cytosol] + Phosphatidylglycerol (dihexadec-9-enoyl, n-C16:1) [periplasm] + Phosphate [cytosol] | several | - | YT_bin_6_GM000101 or YT_bin_6_GM000408 | -
Phosphatidylglycerol transport via ABC system (n-C18:0, periplasm) | ATP [cytosol] + H2O [cytosol] + Phosphatidylglycerol (dioctadecanoyl, n-C18:0) [cytosol] -> ADP [cytosol] + H+ [cytosol] + Phosphatidylglycerol (dioctadecanoyl, n-C18:0) [periplasm] + Phosphate [cytosol] | several | - | YT_bin_6_GM000101 or YT_bin_6_GM000408 | -
Phosphatidylglycerol transport via ABC system (n-C18:1, periplasm) | ATP [cytosol] + H2O [cytosol] + Phosphatidylglycerol (dioctadec-11-enoyl, n-C18:1) [cytosol] -> ADP [cytosol] + H+ [cytosol] + Phosphatidylglycerol (dioctadec-11-enoyl, n-C18:1) [periplasm] + Phosphate [cytosol] | several | - | YT_bin_6_GM000101 or YT_bin_6_GM000408 | -
Phosphatidylglycerophosphate transport via ABC system (n-C12:0, periplasm) | ATP [cytosol] + H2O [cytosol] + Phosphatidylglycerophosphate (didodecanoyl, n-C12:0) [cytosol] -> ADP [cytosol] + H+ [cytosol] + Phosphatidylglycerophosphate (didodecanoyl, n-C12:0) [periplasm] + Phosphate [cytosol] | several | - | YT_bin_6_GM000101 or YT_bin_6_GM000408 | -
Phosphatidylglycerophosphate transport via ABC system (n-C16:0, periplasm) | ATP [cytosol] + H2O [cytosol] + Phosphatidylglycerophosphate (dihexadecanoyl, n-C16:0) [cytosol] -> ADP [cytosol] + H+ [cytosol] + Phosphatidylglycerophosphate (dihexadecanoyl, n-C16:0) [periplasm] + Phosphate [cytosol] | several | - | YT_bin_6_GM000101 or YT_bin_6_GM000408 | -
Phosphatidylglycerophosphate transport via ABC system (n-C16:1, periplasm) | ATP [cytosol] + H2O [cytosol] + Phosphatidylglycerophosphate (dihexadec-9-enoyl, n-C16:1) [cytosol] -> ADP [cytosol] + H+ [cytosol] + Phosphatidylglycerophosphate (dihexadec-9-enoyl, n-C16:1) [periplasm] + Phosphate [cytosol] | several | - | YT_bin_6_GM000101 or YT_bin_6_GM000408 | -
Phosphate transport in via three Na+ symporter (periplasm) | 3 Sodium [periplasm] + Phosphate [periplasm] -> 3 Sodium [cytosol] + Phosphate [cytosol] | several | - | - | -
Inorganic diphosphatase (one proton translocation) (periplasm) | H2O [cytosol] + Diphosphate [cytosol] -> H+ [periplasm] + 2 Phosphate [cytosol] | several | 3.6.1.1 | YT_bin_6_GM001236 | -
R 3 Hydroxy acid transport diffusion C140   periplasm | 3 Hydroxytetradecanoic acid [periplasm] <-> 3 Hydroxytetradecanoic acid [cytosol] | several | - | - | -
D-ribose transport via ABC system (periplasm) | ATP [cytosol] + H2O [cytosol] + D-Ribose [periplasm] -> ADP [cytosol] + H+ [cytosol] + Phosphate [cytosol] + D-Ribose [cytosol] | several | 3.6.3.17 | YT_bin_6_GM000789 or (YT_bin_6_GM001040 and YT_bin_6_GM001041 and YT_bin_6_GM001042) or (YT_bin_6_GM001040 and YT_bin_6_GM001041 and YT_bin_6_GM001045) or (YT_bin_6_GM001041 and YT_bin_6_GM001042 and YT_bin_6_GM001045) or (YT_bin_6_GM001040 and YT_bin_6_GM001041 and YT_bin_6_GM001042 and YT_bin_6_GM001045) | -
D-xylose transport via ABC system (periplasm) | ATP [cytosol] + H2O [cytosol] + D-Xylose [periplasm] -> ADP [cytosol] + H+ [cytosol] + Phosphate [cytosol] + D-Xylose [cytosol] | several | - | YT_bin_6_GM000857 and YT_bin_6_GM000858 and YT_bin_6_GM000860 | -
Zinc transport out via antiport (periplasm) | H+ [periplasm] + Potassium [periplasm] + Zinc [cytosol] -> H+ [cytosol] + Potassium [cytosol] + Zinc [periplasm] | several | - | YT_bin_6_GM000464 | -
Manganese transport in via permease (no H+) | Manganese [cytosol] -> Manganese [periplasm] | several | - | YT_bin_6_GM000466 | -
Manganese (Mn+2) transport in via proton symport (periplasm) | H+ [periplasm] + Manganese [periplasm] -> H+ [cytosol] + Manganese [cytosol] | several | - | - | -
Protoheme transport via ABC system  periplasm to cytosol | ATP [cytosol] + H2O [cytosol] + Protoheme [periplasm] -> ADP [cytosol] + H+ [cytosol] + Protoheme [cytosol] + Phosphate [cytosol] | several | - | YT_bin_6_GM000235 | -
Protoheme transport via ABC system (periplasm) | ATP [cytosol] + H2O [cytosol] + Protoheme [cytosol] -> ADP [cytosol] + H+ [cytosol] + Protoheme [periplasm] + Phosphate [cytosol] | several | 3.6.3.41 | - | -

Genes: YT_bin_6_GM000475, YT_bin_6_GM000477, YT_bin_6_GM000789, YT_bin_6_GM000241, YT_bin_6_GM001191, YT_bin_6_GM000464, YT_bin_6_GM000392, YT_bin_6_GM001040, YT_bin_6_GM001041, YT_bin_6_GM001042, YT_bin_6_GM001045, YT_bin_6_GM000474, YT_bin_6_GM000476, YT_bin_6_GM000548, YT_bin_6_GM000453, YT_bin_6_GM000466, YT_bin_6_GM000101, YT_bin_6_GM000408, YT_bin_6_GM000235, YT_bin_6_GM001236, YT_bin_6_GM000857, YT_bin_6_GM000858, YT_bin_6_GM000860